One subsystem of NT5013 (franciscozorrilla/melanie_screen_GEMs), a genome-scale metabolic model of an organism or community that the file does not name: 6 reactions and 5 genes.
The model file names no subsystems; reactions are grouped by the subsystem or pathway that their identifiers have in BiGG, VMH, KEGG or MetaCyc, so a group may be only a fragment of its pathway.

1. Alanine racemase, EC 5.1.1.1
   L-Alanine <-> D-Alanine  (cytosol)
   Genes: NZ_CABKNR010000016_1_328

2. L-alanine transaminase, EC 2.6.1.2
   2-Oxoglutarate + L-Alanine <-> L-Glutamate + Pyruvate  (cytosol)
   Genes: NZ_CABKNR010000013_1_135 or NZ_CABKNR010000014_1_20

3. Aspartate transaminase, EC 2.6.1.1
   2-Oxoglutarate + L-Aspartate <-> L-Glutamate + Oxaloacetate  (cytosol)
   Genes: NZ_CABKNR010000013_1_135

4. Aspartate semialdehyde dehydrogenase  irreversible, EC 1.2.1.11
   4-Phospho-L-aspartate + H+ + NADPH -> L-Aspartate 4-semialdehyde + NADP+ + Phosphate  (cytosol)
   Genes: NZ_CABKNR010000013_1_69

5. L-asparaginase, EC 3.5.1.38
   L-Asparagine + H2O -> L-Aspartate + Ammonium  (cytosol)
   Genes: NZ_CABKNR010000015_1_95

6. Asparagine synthetase, EC 6.3.1.1
   L-Aspartate + ATP + Ammonium -> AMP + L-Asparagine + H+ + Diphosphate  (cytosol)

Genes: NZ_CABKNR010000016_1_328, NZ_CABKNR010000013_1_135, NZ_CABKNR010000014_1_20, NZ_CABKNR010000013_1_69, NZ_CABKNR010000015_1_95

Subsystem: Alanine and Aspartate Metabolism